AGORA 1.03 Citrobacter amalonaticus Y19, a genome-scale metabolic model of Citrobacter amalonaticus Y19: subsystems with one or two reactions

Biosynthesis of siderophore group nonribosomal peptides
- H2O + Isochorismate => 2,3-Dihydro-2,3-dihydroxybenzoate + pyruvate in the cytosol. isochorismatase (EC 3.3.2.1), encoded by g.240294.CDS.4163.
- 2,3-Dihydro-2,3-dihydroxybenzoate + NAD+ <=> 2,3-Dihydroxybenzoate + H+ + NADH in the cytosol. 2,3-dihydro-2,3-dihydroxybenzoate dehydrogenase (EC 1.3.1.28), encoded by g.240294.CDS.2564.

Nucleotide sugar metabolism
- dTTP + D-Glucose 1-phosphate + H+ => dTDP-glucose(2-) + Diphosphate in the cytosol. Glucose-1-Phosphate Thymidylyltransferase (EC 2.7.7.24), encoded by g.240294.CDS.3913 or g.240294.CDS.2511.
- dTDP-glucose(2-) => dTDP-4-dehydro-6-deoxy-alpha-D-glucose(2-) + H2O in the cytosol. DTDPglucose 4, 6-Dehydratase (EC 4.2.1.46), encoded by g.240294.CDS.3018 or g.240294.CDS.2479.

tRNA Charging
- L-Glutamyl-tRNA(Glu) + H+ + NADPH => L-Glutamate 1-semialdehyde + NADP+ + tRNA (Glu) in the cytosol. glutamyl-tRNA reductase (EC 1.2.1.70), encoded by g.240294.CDS.3122.
- ATP + L-glutamate(1-) + tRNA (Glu) => AMP + L-Glutamyl-tRNA(Glu) + Diphosphate in the cytosol. Glutamyl-tRNA synthetase (EC 6.1.1, 6.1.1.17, 6.1.1.24), encoded by g.240294.CDS.4328.

Squalene and cholesterol synthesis
- Isopentenyl diphosphate <=> Dimethylallyl diphosphate in the cytosol. Isopentenyl-Diphosphate D-Isomerase (EC 5.3.3.2), encoded by g.240294.CDS.300.
- ATP + (R)-mevalonate => (R)-5-phosphonatomevalonate(3-) + ADP + H+ in the cytosol. Mevalonate Kinase (ATP) Cytosol, encoded by g.240294.CDS.4563 or g.240294.CDS.1522.

O-Glycan degradation
- GT1b + H2O => N-acetylneuraminate + GD1b in the cytosol. Sialidase, Cytosol (Neu2), encoded by g.240294.CDS.334.

CoA catabolism
- H2O + pantetheine => cysteaminium + (R)-Pantothenate in the cytosol. (R)-Pantetheine Amidohydrolase (EC 3.5.1.92), encoded by g.240294.CDS.1490.
- N-[(R)-pantothenoyl]-L-cysteinate + ATP <=> N-((R)-4-Phosphopantothenoyl)-L-cysteine + ADP + H+ in the cytosol. ATP:Pantothenate 4-Phosphotransferase (EC 2.7.1.33), encoded by g.240294.CDS.796 or g.240294.CDS.4452.

Oxidative phosphorylation
- H2O + Diphosphate => H+ + 2 phosphate in the cytosol. Inorganic Diphosphatase (EC 3.6.1.1), encoded by g.240294.CDS.3414 or (g.240294.CDS.3369 or g.240294.CDS.2076).

Plant polysaccharide degradation
- H2O + Raffinose => D-Fructose + Melibiose in the cytosol. raffinose hydrolyzing enzyme (EC 3.2.1.26), encoded by g.240294.CDS.4426.
- H2O + Sucrose => D-Fructose + D-glucose in the cytosol. sucrose hydrolyzing enzyme (EC 2.4.1.10, 2.4.1.4, 2.4.1.9), encoded by g.240294.CDS.2011.

Vitamin A metabolism
- NAD+ + All-trans-Retinol <=> H+ + NADH + All-trans-Retinal in the cytosol. Retinol Dehydrogenase (All-Trans) (EC 1.1.1.1, 1.1.1.105), encoded by g.240294.CDS.1977 or g.240294.CDS.3037 or g.240294.CDS.3561 or g.240294.CDS.2294 or g.240294.CDS.269.

Lipoate metabolism
- ATP + Lipoate <=> lipoyl-AMP(1-) + Diphosphate in the cytosol. RE1944 (EC 2.7.7.63, 6.3.1.20), encoded by g.240294.CDS.11 or g.240294.CDS.484.

Carbon fixation in photosynthetic organisms
- H2O + Sedoheptulose 1,7-bisphosphate => phosphate + Sedoheptulose 7-phosphate in the cytosol. Sedoheptulose 1,7-bisphosphate 1-phosphohydrolase, encoded by g.240294.CDS.3588.

Selenoamino acid metabolism
- H2O + Se-Adenosylselenohomocysteine => Adenosine + Selenohomocysteine in the cytosol. Se-Adenosylselenohomocysteine Hydrolase (EC 3.3.1.1), encoded by g.240294.CDS.4163.
- ATP + H2O + Selenide => AMP + phosphate + Selenophosphate in the cytosol. Selenophosphate Synthase (EC 2.7.9.3), encoded by g.240294.CDS.1449.

Naphthalene degradation
- Naphthyl-2-methyl-succinic acid + Succinyl-CoA <=> Naphthyl-2-methyl-succinyl-CoA + Succinate in the cytosol. Acetyl-CoA:acetoacetyl-CoA transferase, alpha subunit (EC 2.8.3.8), encoded by (g.240294.CDS.2331 or g.240294.CDS.272) and (g.240294.CDS.2900 or g.240294.CDS.368 or g.240294.CDS.1883).

Steroid metabolism
- 3beta-hydroxyandrost-5-en-17-one 3-sulfate(1-) + H2O => 3beta-hydroxyandrost-5-en-17-one + H+ + sulfate in the cytosol. Steryl-Sulfatase (EC 3.1.6.2), encoded by g.240294.CDS.3435 or g.240294.CDS.711.

Bile acid synthesis
- NAD+ + 5beta-cholestane-3alpha,7alpha,26-triol <=> H+ + NADH + 3alpha,7alpha-dihydroxy-5beta-cholestan-26-al in the cytosol. Alcohol Dehydrogenase Bile Acid Biosynthesis, encoded by g.240294.CDS.269 or g.240294.CDS.1977 or g.240294.CDS.3037 or g.240294.CDS.3561 or g.240294.CDS.2294.